One subsystem of Path2Models BMID000000141902, a genome-scale metabolic model of Methanococcus aeolicus (strain Nankai-3 / ATCC BAA-1280): 10 reactions and 20 genes.
The model assigns no subsystems; reactions are grouped by the KEGG pathway of their KEGG reaction, so a group may be only a fragment of its pathway. Arrows are two-way because the pipeline did not curate directions.

1. 1-(5-phospho-D-ribosyl)-ATP:diphosphate phospho-alpha-D-ribosyl-transferase, EC 2.4.2.17
   ATP + 5-phosphoribosyl diphosphate ⇌ diphosphate(3-) + 1-(5-phospho-D-ribosyl)-ATP  (intracellular)
   Genes: hisG or MetaCyc_GHVZ_138_MONOMER

2. Phosphoribosyl-ATP pyrophosphohydrolase, EC 3.6.1.31
   H(+) + diphosphate(3-) + 1-(5-phosphoribosyl)-5'-AMP ⇌ 1-(5-phospho-D-ribosyl)-ATP + H2O  (intracellular)
   Genes: hisE or MetaCyc_GHVZ_170_MONOMER

3. 5-Amino-2-oxopentanoate:2-oxoglutarate aminotransferase, EC 2.6.1.9
   3-(imidazol-4-yl)-2-oxopropyl phosphate(2-) + L-glutamate ⇌ L-histidinol phosphate(1-) + 2-oxoglutarate  (intracellular)
   Genes: hisC or MetaCyc_GHVZ_251_MONOMER

4. L-Histidinol-phosphate phosphohydrolase, EC 3.1.3.15
   L-histidinol(1+) + phosphate ⇌ L-histidinol phosphate(1-) + H2O  (intracellular)
   Genes: MetaCyc_GHVZ_401_MONOMER

5. D-erythro-1-(Imidazol-4-yl)glycerol 3-phosphate hydro-lyase, EC 4.2.1.19
   3-(imidazol-4-yl)-2-oxopropyl phosphate(2-) + H2O ⇌ D-erythro-1-(imidazol-4-yl)glycerol 3-phosphate(2-)  (intracellular)
   Genes: hisB or MetaCyc_GHVZ_142_MONOMER

6. R04558, EC 2.4.2.-, 4.1.3.-
   H(+) + D-erythro-1-(imidazol-4-yl)glycerol 3-phosphate(2-) + 5-amino-1-(5-phospho-D-ribosyl)imidazole-4-carboxamide(2-) + L-glutamate ⇌ 5-[(5-phospho-1-deoxy-D-ribulos-1-ylimino)methylamino]-1-(5-phospho-D-ribosyl)imidazole-4-carboxamide + L-glutamine zwitterion  (intracellular)
   Genes: hisF or hisH or MetaCyc_GHVZ_186_MONOMER

7. N-(5'-Phospho-D-ribosylformimino)-5-amino-1- (5''-phospho-D-ribosyl)-4-imidazolecarboxamide ketol-isomerase, EC 5.3.1.16
   1-(5-phospho-D-ribosyl)-5-[(5-phospho-D-ribosylamino)methylideneamino]imidazole-4-carboxamide(4-) ⇌ 5-[(5-phospho-1-deoxy-D-ribulos-1-ylimino)methylamino]-1-(5-phospho-D-ribosyl)imidazole-4-carboxamide  (intracellular)
   Genes: hisA or MAEO_RS06175 or MetaCyc_GHVZ_1225_MONOMER or MetaCyc_GHVZ_741_MONOMER

8. 1-(5-phospho-D-ribosyl)-AMP 1,6-hydrolase, EC 3.5.4.19
   1-(5-phospho-D-ribosyl)-5-[(5-phospho-D-ribosylamino)methylideneamino]imidazole-4-carboxamide(4-) ⇌ 1-(5-phosphoribosyl)-5'-AMP + H2O  (intracellular)
   Genes: hisI or MetaCyc_GHVZ_51_MONOMER

9. L-histidinal:NAD+ oxidoreductase, EC 1.1.1.23
   H2O + L-histidinal + NAD(+) ⇌ 2 H(+) + NADH(2-) + L-histidine zwitterion  (intracellular)
   Genes: hisD or MetaCyc_GHVZ_874_MONOMER

10. L-Histidinol:NAD+ oxidoreductase, EC 1.1.1.23
   H(+) + NADH(2-) + L-histidinal ⇌ L-histidinol(1+) + NAD(+)  (intracellular)
   Genes: hisD or MetaCyc_GHVZ_874_MONOMER

Subsystem: Histidine metabolism